Cardiolipin Biosynthesis CL(i-13:0/i-15:0/i-20:0/i-21:0) (SMP0058130, PW059055)

Organism: Homo sapiens
Category: Metabolite Pathway / Disease

Description
Cardiolipin (CL) is an important component of the inner mitochondrial membrane where it constitutes about 20% of the total lipid composition. It is essential for the optimal function of numerous enzymes that are involved in mitochondrial energy metabolism. (Wikipedia) Cardiolipin biosynthesis occurs mainly in the mitochondria, but there also exists an alternative synthesis route for CDP-diacylglycerol that takes place in the endoplasmic reticulum. This second route may supplement this pathway. All membrane-localized enzymes are coloured dark green in the image. First, dihydroxyacetone phosphate (or glycerone phosphate) from glycolysis is used by the cytosolic enzyme glycerol-3-phosphate dehydrogenase [NAD(+)] to synthesize sn-glycerol 3-phosphate. Second, the mitochondrial outer membrane enzyme glycerol-3-phosphate acyltransferase esterifies an acyl-group to the sn-1 position of sn-glycerol 3-phosphate to form 1-acyl-sn-glycerol 3-phosphate (lysophosphatidic acid or LPA). Third, the enzyme 1-acyl-sn-glycerol-3-phosphate acyltransferase converts LPA into phosphatidic acid (PA or 1,2-diacyl-sn-glycerol 3-phosphate) by esterifying an acyl-group to the sn-2 position of the glycerol backbone. PA is then transferred to the inner mitochondrial membrane to continue cardiolipin synthesis. Fourth, magnesium-dependent phosphatidate cytidylyltransferase catalyzes the conversion of PA into CDP-diacylglycerol. Fifth, CDP-diacylglycerol--glycerol-3-phosphate 3-phosphatidyltransferase synthesizes phosphatidylglycerophosphate (PGP). Sixth, phosphatidylglycerophosphatase and protein-tyrosine phosphatase dephosphorylates PGP to form phosphatidylglycerol (PG). Last, cardiolipin synthase catalyzes the synthesis of cardiolipin by transferring a phosphatidyl group from a second CDP-diacylglycerol to PG. It requires a divalent metal cation cofactor. Newly synthesized cardiolipins undergo remodeling, a process carried out by the enzyme tafazzin. A mutated tafazzin gene disrupts this post-synthetic remodeling and causes Barth syndrome (BTHS), an X-linked human disease (PMID: 16973164). BTHS patients seem to lack acyl specificity and consequently, many potential cardiolipin species can exist (PMID: 16226238).

Reactions and transport
1. NADH + Dihydroxyacetone phosphate + Hydrogen Ion => NAD + Glycerol 3-phosphate; catalyst: Glycerol-3-phosphate dehydrogenase [NAD(+)], cytoplasmic (GPD1)
2. Isotridecanoyl-CoA + Glycerol 3-phosphate => Coenzyme A + LPA(i-13:0/0:0); catalyst: Glycerol-3-phosphate acyltransferase 1, mitochondrial (GPAM)
3. LPA(i-13:0/0:0) + Isopentadecanoyl-CoA => Coenzyme A + PA(i-13:0/i-15:0); catalyst: 1-acyl-sn-glycerol-3-phosphate acyltransferase epsilon (AGPAT5)
4. PA(i-13:0/i-15:0) + Cytidine triphosphate => CDP-DG(i-13:0/i-15:0) + Pyrophosphate; catalyst: Phosphatidate cytidylyltransferase 2 (CDS2); EC 2.7.7.41
5. CDP-DG(i-13:0/i-15:0) + Glycerol 3-phosphate => Cytidine monophosphate + PGP(i-13:0/i-15:0); catalyst: CDP-diacylglycerol--glycerol-3-phosphate 3-phosphatidyltransferase, mitochondrial (PGS1); EC 2.7.8.5
6. Water + PGP(i-13:0/i-15:0) => PG(i-13:0/i-15:0) + Phosphate; catalyst: Phosphatidylglycerophosphatase and protein-tyrosine phosphatase 1 (PTPMT1)
7. PG(i-13:0/i-15:0) + CDP-DG(i-20:0/i-21:0) => Cytidine monophosphate + CL(i-13:0/i-15:0/i-20:0/i-21:0); catalyst: Cardiolipin synthase (CRLS1)

Linked pathways
Glycolysis via Dihydroxyacetone phosphate

Proteins
Phosphatidate cytidylyltransferase 2 (CDS2, O95674); Cardiolipin synthase (CRLS1, Q9UJA2); CDP-diacylglycerol--glycerol-3-phosphate 3-phosphatidyltransferase, mitochondrial (PGS1, Q32NB8); Glycerol-3-phosphate acyltransferase 1, mitochondrial (GPAM, Q9HCL2); Glycerol-3-phosphate dehydrogenase [NAD(+)], cytoplasmic (GPD1, P21695); Phosphatidylglycerophosphatase and protein-tyrosine phosphatase 1 (PTPMT1, Q8WUK0); 1-acyl-sn-glycerol-3-phosphate acyltransferase epsilon (AGPAT5, Q9NUQ2)

Metabolites
CDP-DG(i-13:0/i-15:0); CDP-DG(i-20:0/i-21:0); CL(i-13:0/i-15:0/i-20:0/i-21:0); Coenzyme A; Cytidine monophosphate; Cytidine triphosphate; Dihydroxyacetone phosphate; Glycerol 3-phosphate; Hydrogen Ion; Isopentadecanoyl-CoA; Isotridecanoyl-CoA; LPA(i-13:0/0:0); NAD; NADH; PA(i-13:0/i-15:0); PG(i-13:0/i-15:0); PGP(i-13:0/i-15:0); Phosphate; Pyrophosphate; Water

References
PMID 16678169, PMID 21173190, PMID 22409430, PMID 18238778, PMID 16460752, PMID 24549054, PMID 7772607, PMID 14702039, PMID 17974005